Model Exported from COBRA Toolbox (emilpaulitz/PCM): Water-water cycle (part 1 of 2)
Organism: an organism or community that the file does not name
5 reactions and 137 genes.

1. NADH:monodehydroascorbate oxidoreductase (R00095), EC 1.6.5.4
   Nicotinamide adenine dinucleotide - reduced + H+, proton + 2 Monodehydroascorbate => Nicotinamide adenine dinucleotide + 2 Ascorbate  (chloroplast)
   Genes: lcl_AYRZ02000001.1_prot_PHT92347.1_229

2. photosystem II (PSII_h), EC 1.10.3.9
   2 H2O, water [chloroplast] + 4 H+, proton [chloroplast] + 4 Photon [chloroplast] + 2 Plastoquinone-9 [chloroplast] => O2, oxygen [chloroplast] + 2 Plastoquinol-9 [chloroplast] + 4 H+, proton [thylakoidLumen]
   Genes: ((lcl_AYRZ02000001.1_prot_PHT94412.1_2294 or lcl_AYRZ02000003.1_prot_PHT85293.1_172 or lcl_AYRZ02000003.1_prot_PHT86552.1_1431 or lcl_AYRZ02000004.1_prot_PHT84537.1_1924 or lcl_AYRZ02000005.1_prot_PHT81392.1_846 or lcl_AYRZ02000007.1_prot_PHT76102.1_1027 or lcl_AYRZ02000009.1_prot_PHT72315.1_752 or lcl_AYRZ02000010.1_prot_PHT69892.1_394 or lcl_AYRZ02000010.1_prot_PHT69894.1_396 or psbA_GeneID:13540179_photosystem_II_protein_D1) and (lcl_AYRZ02000003.1_prot_PHT86942.1_1821 or lcl_AYRZ02000006.1_prot_PHT77863.1_289 or lcl_AYRZ02000007.1_prot_PHT75796.1_721 or psbK_GeneID:13540184_photosystem_II_protein_K) and (lcl_AYRZ02000001.1_prot_PHT94399.1_2281 or lcl_AYRZ02000001.1_prot_PHT94638.1_2520 or lcl_AYRZ02000001.1_prot_PHT94735.1_2617 or lcl_AYRZ02000001.1_prot_PHT95555.1_3437 or lcl_AYRZ02000003.1_prot_PHT86642.1_1521 or lcl_AYRZ02000003.1_prot_PHT86941.1_1820 or lcl_AYRZ02000006.1_prot_PHT77864.1_290 or lcl_AYRZ02000006.1_prot_PHT78038.1_464 or lcl_AYRZ02000006.1_prot_PHT78262.1_688 or lcl_AYRZ02000006.1_prot_PHT78946.1_1372 or lcl_AYRZ02000007.1_prot_PHT75449.1_374 or lcl_AYRZ02000007.1_prot_PHT75795.1_720 or lcl_AYRZ02000011.1_prot_PHT68261.1_1082 or psbI_GeneID:13540185_photosystem_II_protein_I) and (lcl_AYRZ02000001.1_prot_PHT94087.1_1969 or lcl_AYRZ02000003.1_prot_PHT87222.1_2101 or lcl_AYRZ02000008.1_prot_PHT74389.1_571 or lcl_AYRZ02000010.1_prot_PHT69983.1_485 or lcl_AYRZ02000010.1_prot_PHT70436.1_938 or psbM_GeneID:13540199_photosystem_II_protein_M) and (lcl_AYRZ02000001.1_prot_PHT94555.1_2437 or lcl_AYRZ02000006.1_prot_PHT78036.1_462 or lcl_AYRZ02000007.1_prot_PHT76212.1_1137 or psbD_GeneID:13540204_photosystem_II_protein_D2) and (lcl_AYRZ02000001.1_prot_PHT94554.1_2436 or lcl_AYRZ02000001.1_prot_PHT94645.1_2527 or lcl_AYRZ02000003.1_prot_PHT85437.1_316 or lcl_AYRZ02000006.1_prot_PHT78035.1_461 or lcl_AYRZ02000008.1_prot_PHT74661.1_843 or lcl_AYRZ02000009.1_prot_PHT72030.1_467 or lcl_AYRZ02000011.1_prot_PHT67495.1_316 or psbC_GeneID:13540205_photosystem_II_CP43_chlorophyll_apoprotein) and (lcl_AYRZ02000006.1_prot_PHT78944.1_1370 or lcl_AYRZ02000008.1_prot_PHT74660.1_842 or psbZ_GeneID:13540207_photosystem_II_protein_Z) and (lcl_AYRZ02000003.1_prot_PHT86581.1_1460 or lcl_AYRZ02000007.1_prot_PHT75767.1_692 or psbJ_GeneID:13540232_photosystem_II_protein_J) and (lcl_AYRZ02000010.1_prot_PHT71137.1_1639 or psbL_GeneID:13540233_photosystem_II_protein_L) and (lcl_AYRZ02000002.1_prot_PHT89358.1_405 or lcl_AYRZ02000004.1_prot_PHT83523.1_910 or psbF_GeneID:13540234_photosystem_II_cytochrome_b559_beta_subunit) and (lcl_AYRZ02000004.1_prot_PHT83524.1_911 or lcl_AYRZ02000004.1_prot_PHT84072.1_1459 or lcl_AYRZ02000006.1_prot_PHT78511.1_937 or lcl_AYRZ02000007.1_prot_PHT76799.1_1724 or lcl_AYRZ02000009.1_prot_PHT72512.1_949 or lcl_AYRZ02000009.1_prot_PHT72543.1_980 or lcl_AYRZ02000009.1_prot_PHT73009.1_1446 or lcl_AYRZ02000009.1_prot_PHT73084.1_1521 or lcl_AYRZ02000011.1_prot_PHT67602.1_423 or lcl_AYRZ02000011.1_prot_PHT68656.1_1477 or psbE_GeneID:13540235_photosystem_II_cytochrome_b559_alpha_subunit) and (lcl_AYRZ02000001.1_prot_PHT94654.1_2536 or lcl_AYRZ02000001.1_prot_PHT95101.1_2983 or lcl_AYRZ02000006.1_prot_PHT78024.1_450 or lcl_AYRZ02000006.1_prot_PHT78028.1_454 or lcl_AYRZ02000007.1_prot_PHT76203.1_1128 or lcl_AYRZ02000011.1_prot_PHT68410.1_1231 or psbB_GeneID:13540246_photosystem_II_CP47_chlorophyll_apoprotein) and psbT_GeneID:13540247_photosystem_II_protein_T and (lcl_AYRZ02000010.1_prot_PHT69680.1_182 or lcl_AYRZ02000011.1_prot_PHT68411.1_1232 or psbN_GeneID:13540248_photosystem_II_protein_N) and (lcl_AYRZ02000001.1_prot_PHT94655.1_2537 or lcl_AYRZ02000001.1_prot_PHT95102.1_2984 or lcl_AYRZ02000010.1_prot_PHT69679.1_181 or psbH_GeneID:13540249_photosystem_II_phosphoprotein) and At1g06680 and At1g44575 and At1g67740 and At1g79040 and At2g06520 and At2g30570 and At3g21055 and lcl_AYRZ02000002.1_prot_PHT89581.1_628 and At4g05180) or ((lcl_AYRZ02000001.1_prot_PHT94412.1_2294 or lcl_AYRZ02000003.1_prot_PHT85293.1_172 or lcl_AYRZ02000003.1_prot_PHT86552.1_1431 or lcl_AYRZ02000004.1_prot_PHT84537.1_1924 or lcl_AYRZ02000005.1_prot_PHT81392.1_846 or lcl_AYRZ02000007.1_prot_PHT76102.1_1027 or lcl_AYRZ02000009.1_prot_PHT72315.1_752 or lcl_AYRZ02000010.1_prot_PHT69892.1_394 or lcl_AYRZ02000010.1_prot_PHT69894.1_396 or psbA_GeneID:13540179_photosystem_II_protein_D1) and (lcl_AYRZ02000003.1_prot_PHT86942.1_1821 or lcl_AYRZ02000006.1_prot_PHT77863.1_289 or lcl_AYRZ02000007.1_prot_PHT75796.1_721 or psbK_GeneID:13540184_photosystem_II_protein_K) and (lcl_AYRZ02000001.1_prot_PHT94399.1_2281 or lcl_AYRZ02000001.1_prot_PHT94638.1_2520 or lcl_AYRZ02000001.1_prot_PHT94735.1_2617 or lcl_AYRZ02000001.1_prot_PHT95555.1_3437 or lcl_AYRZ02000003.1_prot_PHT86642.1_1521 or lcl_AYRZ02000003.1_prot_PHT86941.1_1820 or lcl_AYRZ02000006.1_prot_PHT77864.1_290 or lcl_AYRZ02000006.1_prot_PHT78038.1_464 or lcl_AYRZ02000006.1_prot_PHT78262.1_688 or lcl_AYRZ02000006.1_prot_PHT78946.1_1372 or lcl_AYRZ02000007.1_prot_PHT75449.1_374 or lcl_AYRZ02000007.1_prot_PHT75795.1_720 or lcl_AYRZ02000011.1_prot_PHT68261.1_1082 or psbI_GeneID:13540185_photosystem_II_protein_I) and (lcl_AYRZ02000001.1_prot_PHT94087.1_1969 or lcl_AYRZ02000003.1_prot_PHT87222.1_2101 or lcl_AYRZ02000008.1_prot_PHT74389.1_571 or lcl_AYRZ02000010.1_prot_PHT69983.1_485 or lcl_AYRZ02000010.1_prot_PHT70436.1_938 or psbM_GeneID:13540199_photosystem_II_protein_M) and (lcl_AYRZ02000001.1_prot_PHT94555.1_2437 or lcl_AYRZ02000006.1_prot_PHT78036.1_462 or lcl_AYRZ02000007.1_prot_PHT76212.1_1137 or psbD_GeneID:13540204_photosystem_II_protein_D2) and (lcl_AYRZ02000001.1_prot_PHT94554.1_2436 or lcl_AYRZ02000001.1_prot_PHT94645.1_2527 or lcl_AYRZ02000003.1_prot_PHT85437.1_316 or lcl_AYRZ02000006.1_prot_PHT78035.1_461 or lcl_AYRZ02000008.1_prot_PHT74661.1_843 or lcl_AYRZ02000009.1_prot_PHT72030.1_467 or lcl_AYRZ02000011.1_prot_PHT67495.1_316 or psbC_GeneID:13540205_photosystem_II_CP43_chlorophyll_apoprotein) and (lcl_AYRZ02000006.1_prot_PHT78944.1_1370 or lcl_AYRZ02000008.1_prot_PHT74660.1_842 or psbZ_GeneID:13540207_photosystem_II_protein_Z) and (lcl_AYRZ02000003.1_prot_PHT86581.1_1460 or lcl_AYRZ02000007.1_prot_PHT75767.1_692 or psbJ_GeneID:13540232_photosystem_II_protein_J) and (lcl_AYRZ02000010.1_prot_PHT71137.1_1639 or psbL_GeneID:13540233_photosystem_II_protein_L) and (lcl_AYRZ02000002.1_prot_PHT89358.1_405 or lcl_AYRZ02000004.1_prot_PHT83523.1_910 or psbF_GeneID:13540234_photosystem_II_cytochrome_b559_beta_subunit) and (lcl_AYRZ02000004.1_prot_PHT83524.1_911 or lcl_AYRZ02000004.1_prot_PHT84072.1_1459 or lcl_AYRZ02000006.1_prot_PHT78511.1_937 or lcl_AYRZ02000007.1_prot_PHT76799.1_1724 or lcl_AYRZ02000009.1_prot_PHT72512.1_949 or lcl_AYRZ02000009.1_prot_PHT72543.1_980 or lcl_AYRZ02000009.1_prot_PHT73009.1_1446 or lcl_AYRZ02000009.1_prot_PHT73084.1_1521 or lcl_AYRZ02000011.1_prot_PHT67602.1_423 or lcl_AYRZ02000011.1_prot_PHT68656.1_1477 or psbE_GeneID:13540235_photosystem_II_cytochrome_b559_alpha_subunit) and (lcl_AYRZ02000001.1_prot_PHT94654.1_2536 or lcl_AYRZ02000001.1_prot_PHT95101.1_2983 or lcl_AYRZ02000006.1_prot_PHT78024.1_450 or lcl_AYRZ02000006.1_prot_PHT78028.1_454 or lcl_AYRZ02000007.1_prot_PHT76203.1_1128 or lcl_AYRZ02000011.1_prot_PHT68410.1_1231 or psbB_GeneID:13540246_photosystem_II_CP47_chlorophyll_apoprotein) and psbT_GeneID:13540247_photosystem_II_protein_T and (lcl_AYRZ02000010.1_prot_PHT69680.1_182 or lcl_AYRZ02000011.1_prot_PHT68411.1_1232 or psbN_GeneID:13540248_photosystem_II_protein_N) and (lcl_AYRZ02000001.1_prot_PHT94655.1_2537 or lcl_AYRZ02000001.1_prot_PHT95102.1_2984 or lcl_AYRZ02000010.1_prot_PHT69679.1_181 or psbH_GeneID:13540249_photosystem_II_phosphoprotein) and At1g06680 and At1g44575 and At1g67740 and At1g79040 and At2g06520 and At2g30570 and At3g21055 and lcl_AYRZ02000002.1_prot_PHT89581.1_628 and At4g21280) or ((lcl_AYRZ02000001.1_prot_PHT94412.1_2294 or lcl_AYRZ02000003.1_prot_PHT85293.1_172 or lcl_AYRZ02000003.1_prot_PHT86552.1_1431 or lcl_AYRZ02000004.1_prot_PHT84537.1_1924 or lcl_AYRZ02000005.1_prot_PHT81392.1_846 or lcl_AYRZ02000007.1_prot_PHT76102.1_1027 or lcl_AYRZ02000009.1_prot_PHT72315.1_752 or lcl_AYRZ02000010.1_prot_PHT69892.1_394 or lcl_AYRZ02000010.1_prot_PHT69894.1_396 or psbA_GeneID:13540179_photosystem_II_protein_D1) and (lcl_AYRZ02000003.1_prot_PHT86942.1_1821 or lcl_AYRZ02000006.1_prot_PHT77863.1_289 or lcl_AYRZ02000007.1_prot_PHT75796.1_721 or psbK_GeneID:13540184_photosystem_II_protein_K) and (lcl_AYRZ02000001.1_prot_PHT94399.1_2281 or lcl_AYRZ02000001.1_prot_PHT94638.1_2520 or lcl_AYRZ02000001.1_prot_PHT94735.1_2617 or lcl_AYRZ02000001.1_prot_PHT95555.1_3437 or lcl_AYRZ02000003.1_prot_PHT86642.1_1521 or lcl_AYRZ02000003.1_prot_PHT86941.1_1820 or lcl_AYRZ02000006.1_prot_PHT77864.1_290 or lcl_AYRZ02000006.1_prot_PHT78038.1_464 or lcl_AYRZ02000006.1_prot_PHT78262.1_688 or lcl_AYRZ02000006.1_prot_PHT78946.1_1372 or lcl_AYRZ02000007.1_prot_PHT75449.1_374 or lcl_AYRZ02000007.1_prot_PHT75795.1_720 or lcl_AYRZ02000011.1_prot_PHT68261.1_1082 or psbI_GeneID:13540185_photosystem_II_protein_I) and (lcl_AYRZ02000001.1_prot_PHT94087.1_1969 or lcl_AYRZ02000003.1_prot_PHT87222.1_2101 or lcl_AYRZ02000008.1_prot_PHT74389.1_571 or lcl_AYRZ02000010.1_prot_PHT69983.1_485 or lcl_AYRZ02000010.1_prot_PHT70436.1_938 or psbM_GeneID:13540199_photosystem_II_protein_M) and (lcl_AYRZ02000001.1_prot_PHT94555.1_2437 or lcl_AYRZ02000006.1_prot_PHT78036.1_462 or lcl_AYRZ02000007.1_prot_PHT76212.1_1137 or psbD_GeneID:13540204_photosystem_II_protein_D2) and (lcl_AYRZ02000001.1_prot_PHT94554.1_2436 or lcl_AYRZ02000001.1_prot_PHT94645.1_2527 or lcl_AYRZ02000003.1_prot_PHT85437.1_316 or lcl_AYRZ02000006.1_prot_PHT78035.1_461 or lcl_AYRZ02000008.1_prot_PHT74661.1_843 or lcl_AYRZ02000009.1_prot_PHT72030.1_467 or lcl_AYRZ02000011.1_prot_PHT67495.1_316 or psbC_GeneID:13540205_photosystem_II_CP43_chlorophyll_apoprotein) and (lcl_AYRZ02000006.1_prot_PHT78944.1_1370 or lcl_AYRZ02000008.1_prot_PHT74660.1_842 or psbZ_GeneID:13540207_photosystem_II_protein_Z) and (lcl_AYRZ02000003.1_prot_PHT86581.1_1460 or lcl_AYRZ02000007.1_prot_PHT75767.1_692 or psbJ_GeneID:13540232_photosystem_II_protein_J) and (lcl_AYRZ02000010.1_prot_PHT71137.1_1639 or psbL_GeneID:13540233_photosystem_II_protein_L) and (lcl_AYRZ02000002.1_prot_PHT89358.1_405 or lcl_AYRZ02000004.1_prot_PHT83523.1_910 or psbF_GeneID:13540234_photosystem_II_cytochrome_b559_beta_subunit) and (lcl_AYRZ02000004.1_prot_PHT83524.1_911 or lcl_AYRZ02000004.1_prot_PHT84072.1_1459 or lcl_AYRZ02000006.1_prot_PHT78511.1_937 or lcl_AYRZ02000007.1_prot_PHT76799.1_1724 or lcl_AYRZ02000009.1_prot_PHT72512.1_949 or lcl_AYRZ02000009.1_prot_PHT72543.1_980 or lcl_AYRZ02000009.1_prot_PHT73009.1_1446 or lcl_AYRZ02000009.1_prot_PHT73084.1_1521 or lcl_AYRZ02000011.1_prot_PHT67602.1_423 or lcl_AYRZ02000011.1_prot_PHT68656.1_1477 or psbE_GeneID:13540235_photosystem_II_cytochrome_b559_alpha_subunit) and (lcl_AYRZ02000001.1_prot_PHT94654.1_2536 or lcl_AYRZ02000001.1_prot_PHT95101.1_2983 or lcl_AYRZ02000006.1_prot_PHT78024.1_450 or lcl_AYRZ02000006.1_prot_PHT78028.1_454 or lcl_AYRZ02000007.1_prot_PHT76203.1_1128 or lcl_AYRZ02000011.1_prot_PHT68410.1_1231 or psbB_GeneID:13540246_photosystem_II_CP47_chlorophyll_apoprotein) and psbT_GeneID:13540247_photosystem_II_protein_T and (lcl_AYRZ02000010.1_prot_PHT69680.1_182 or lcl_AYRZ02000011.1_prot_PHT68411.1_1232 or psbN_GeneID:13540248_photosystem_II_protein_N) and (lcl_AYRZ02000001.1_prot_PHT94655.1_2537 or lcl_AYRZ02000001.1_prot_PHT95102.1_2984 or lcl_AYRZ02000010.1_prot_PHT69679.1_181 or psbH_GeneID:13540249_photosystem_II_phosphoprotein) and At1g06680 and At1g44575 and At1g67740 and At1g79040 and At2g06520 and At2g30570 and At3g21055 and At4g05180 and At5g66570) or ((lcl_AYRZ02000001.1_prot_PHT94412.1_2294 or lcl_AYRZ02000003.1_prot_PHT85293.1_172 or lcl_AYRZ02000003.1_prot_PHT86552.1_1431 or lcl_AYRZ02000004.1_prot_PHT84537.1_1924 or lcl_AYRZ02000005.1_prot_PHT81392.1_846 or lcl_AYRZ02000007.1_prot_PHT76102.1_1027 or lcl_AYRZ02000009.1_prot_PHT72315.1_752 or lcl_AYRZ02000010.1_prot_PHT69892.1_394 or lcl_AYRZ02000010.1_prot_PHT69894.1_396 or psbA_GeneID:13540179_photosystem_II_protein_D1) and (lcl_AYRZ02000003.1_prot_PHT86942.1_1821 or lcl_AYRZ02000006.1_prot_PHT77863.1_289 or lcl_AYRZ02000007.1_prot_PHT75796.1_721 or psbK_GeneID:13540184_photosystem_II_protein_K) and (lcl_AYRZ02000001.1_prot_PHT94399.1_2281 or lcl_AYRZ02000001.1_prot_PHT94638.1_2520 or lcl_AYRZ02000001.1_prot_PHT94735.1_2617 or lcl_AYRZ02000001.1_prot_PHT95555.1_3437 or lcl_AYRZ02000003.1_prot_PHT86642.1_1521 or lcl_AYRZ02000003.1_prot_PHT86941.1_1820 or lcl_AYRZ02000006.1_prot_PHT77864.1_290 or lcl_AYRZ02000006.1_prot_PHT78038.1_464 or lcl_AYRZ02000006.1_prot_PHT78262.1_688 or lcl_AYRZ02000006.1_prot_PHT78946.1_1372 or lcl_AYRZ02000007.1_prot_PHT75449.1_374 or lcl_AYRZ02000007.1_prot_PHT75795.1_720 or lcl_AYRZ02000011.1_prot_PHT68261.1_1082 or psbI_GeneID:13540185_photosystem_II_protein_I) and (lcl_AYRZ02000001.1_prot_PHT94087.1_1969 or lcl_AYRZ02000003.1_prot_PHT87222.1_2101 or lcl_AYRZ02000008.1_prot_PHT74389.1_571 or lcl_AYRZ02000010.1_prot_PHT69983.1_485 or lcl_AYRZ02000010.1_prot_PHT70436.1_938 or psbM_GeneID:13540199_photosystem_II_protein_M) and (lcl_AYRZ02000001.1_prot_PHT94555.1_2437 or lcl_AYRZ02000006.1_prot_PHT78036.1_462 or lcl_AYRZ02000007.1_prot_PHT76212.1_1137 or psbD_GeneID:13540204_photosystem_II_protein_D2) and (lcl_AYRZ02000001.1_prot_PHT94554.1_2436 or lcl_AYRZ02000001.1_prot_PHT94645.1_2527 or lcl_AYRZ02000003.1_prot_PHT85437.1_316 or lcl_AYRZ02000006.1_prot_PHT78035.1_461 or lcl_AYRZ02000008.1_prot_PHT74661.1_843 or lcl_AYRZ02000009.1_prot_PHT72030.1_467 or lcl_AYRZ02000011.1_prot_PHT67495.1_316 or psbC_GeneID:13540205_photosystem_II_CP43_chlorophyll_apoprotein) and (lcl_AYRZ02000006.1_prot_PHT78944.1_1370 or lcl_AYRZ02000008.1_prot_PHT74660.1_842 or psbZ_GeneID:13540207_photosystem_II_protein_Z) and (lcl_AYRZ02000003.1_prot_PHT86581.1_1460 or lcl_AYRZ02000007.1_prot_PHT75767.1_692 or psbJ_GeneID:13540232_photosystem_II_protein_J) and (lcl_AYRZ02000010.1_prot_PHT71137.1_1639 or psbL_GeneID:13540233_photosystem_II_protein_L) and (lcl_AYRZ02000002.1_prot_PHT89358.1_405 or lcl_AYRZ02000004.1_prot_PHT83523.1_910 or psbF_GeneID:13540234_photosystem_II_cytochrome_b559_beta_subunit) and (lcl_AYRZ02000004.1_prot_PHT83524.1_911 or lcl_AYRZ02000004.1_prot_PHT84072.1_1459 or lcl_AYRZ02000006.1_prot_PHT78511.1_937 or lcl_AYRZ02000007.1_prot_PHT76799.1_1724 or lcl_AYRZ02000009.1_prot_PHT72512.1_949 or lcl_AYRZ02000009.1_prot_PHT72543.1_980 or lcl_AYRZ02000009.1_prot_PHT73009.1_1446 or lcl_AYRZ02000009.1_prot_PHT73084.1_1521 or lcl_AYRZ02000011.1_prot_PHT67602.1_423 or lcl_AYRZ02000011.1_prot_PHT68656.1_1477 or psbE_GeneID:13540235_photosystem_II_cytochrome_b559_alpha_subunit) and (lcl_AYRZ02000001.1_prot_PHT94654.1_2536 or lcl_AYRZ02000001.1_prot_PHT95101.1_2983 or lcl_AYRZ02000006.1_prot_PHT78024.1_450 or lcl_AYRZ02000006.1_prot_PHT78028.1_454 or lcl_AYRZ02000007.1_prot_PHT76203.1_1128 or lcl_AYRZ02000011.1_prot_PHT68410.1_1231 or psbB_GeneID:13540246_photosystem_II_CP47_chlorophyll_apoprotein) and psbT_GeneID:13540247_photosystem_II_protein_T and (lcl_AYRZ02000010.1_prot_PHT69680.1_182 or lcl_AYRZ02000011.1_prot_PHT68411.1_1232 or psbN_GeneID:13540248_photosystem_II_protein_N) and (lcl_AYRZ02000001.1_prot_PHT94655.1_2537 or lcl_AYRZ02000001.1_prot_PHT95102.1_2984 or lcl_AYRZ02000010.1_prot_PHT69679.1_181 or psbH_GeneID:13540249_photosystem_II_phosphoprotein) and At1g06680 and At1g44575 and At1g67740 and At1g79040 and At2g06520 and At2g30570 and At3g21055 and At4g21280 and At5g66570)

3. superoxide:superoxide oxidoreductase (R00275), EC 1.15.1.1
   2 H+, proton + 2 Superoxide <=> O2, oxygen + Hydrogen peroxide  (chloroplast)
   Genes: T459_09014 or T459_16343 or T459_28711

4. Mehler reaction, oxygen reduction from PSI (O2redPSI_h), EC 1.97.1.12
   O2, oxygen + Reduced ferredoxin => Oxidized ferredoxin + Superoxide  (chloroplast)
   Genes: ((lcl_AYRZ02000001.1_prot_PHT94093.1_1975 or lcl_AYRZ02000001.1_prot_PHT94646.1_2528 or lcl_AYRZ02000003.1_prot_PHT85433.1_312 or lcl_AYRZ02000003.1_prot_PHT88012.1_2891 or lcl_AYRZ02000008.1_prot_PHT74269.1_451 or lcl_AYRZ02000008.1_prot_PHT74658.1_840 or psaB_GeneID:13540211_photosystem_I_P700_apoprotein_A2) and (lcl_AYRZ02000001.1_prot_PHT94092.1_1974 or lcl_AYRZ02000004.1_prot_PHT84065.1_1452 or lcl_AYRZ02000006.1_prot_PHT78033.1_459 or lcl_AYRZ02000006.1_prot_PHT78209.1_635 or lcl_AYRZ02000007.1_prot_PHT75191.1_116 or lcl_AYRZ02000007.1_prot_PHT76107.1_1032 or lcl_AYRZ02000008.1_prot_PHT74657.1_839 or lcl_AYRZ02000009.1_prot_PHT73121.1_1558 or lcl_AYRZ02000011.1_prot_PHT68443.1_1264 or psaA_GeneID:13540212_photosystem_I_P700_apoprotein_A1) and (lcl_AYRZ02000007.1_prot_PHT75990.1_915 or psaI_GeneID:13540228_photosystem_I_subunit_VIII) and (lcl_AYRZ02000010.1_prot_PHT69678.1_180 or lcl_AYRZ02000011.1_prot_PHT68407.1_1228 or psaJ_GeneID:13540240_photosystem_I_subunit_IX) and (lcl_AYRZ02000004.1_prot_PHT83372.1_759 or lcl_AYRZ02000006.1_prot_PHT78013.1_439 or lcl_AYRZ02000006.1_prot_PHT78018.1_444 or psaC_GeneID:13540283_photosystem_I_subunit_VII) and At1g03130 and At1g08380 and lcl_AYRZ02000001.1_prot_PHT95658.1_3540 and At1g31330 and At1g52230 and At1g55670 and lcl_AYRZ02000006.1_prot_PHT80404.1_2830 and At2g46820 and (lcl_AYRZ02000006.1_prot_PHT80326.1_2752 or lcl_AYRZ02000006.1_prot_PHT80327.1_2753) and At5g64040) or ((lcl_AYRZ02000001.1_prot_PHT94093.1_1975 or lcl_AYRZ02000001.1_prot_PHT94646.1_2528 or lcl_AYRZ02000003.1_prot_PHT85433.1_312 or lcl_AYRZ02000003.1_prot_PHT88012.1_2891 or lcl_AYRZ02000008.1_prot_PHT74269.1_451 or lcl_AYRZ02000008.1_prot_PHT74658.1_840 or psaB_GeneID:13540211_photosystem_I_P700_apoprotein_A2) and (lcl_AYRZ02000001.1_prot_PHT94092.1_1974 or lcl_AYRZ02000004.1_prot_PHT84065.1_1452 or lcl_AYRZ02000006.1_prot_PHT78033.1_459 or lcl_AYRZ02000006.1_prot_PHT78209.1_635 or lcl_AYRZ02000007.1_prot_PHT75191.1_116 or lcl_AYRZ02000007.1_prot_PHT76107.1_1032 or lcl_AYRZ02000008.1_prot_PHT74657.1_839 or lcl_AYRZ02000009.1_prot_PHT73121.1_1558 or lcl_AYRZ02000011.1_prot_PHT68443.1_1264 or psaA_GeneID:13540212_photosystem_I_P700_apoprotein_A1) and (lcl_AYRZ02000007.1_prot_PHT75990.1_915 or psaI_GeneID:13540228_photosystem_I_subunit_VIII) and (lcl_AYRZ02000010.1_prot_PHT69678.1_180 or lcl_AYRZ02000011.1_prot_PHT68407.1_1228 or psaJ_GeneID:13540240_photosystem_I_subunit_IX) and (lcl_AYRZ02000004.1_prot_PHT83372.1_759 or lcl_AYRZ02000006.1_prot_PHT78013.1_439 or lcl_AYRZ02000006.1_prot_PHT78018.1_444 or psaC_GeneID:13540283_photosystem_I_subunit_VII) and At1g03130 and At1g08380 and lcl_AYRZ02000001.1_prot_PHT95658.1_3540 and At1g31330 and At1g55670 and lcl_AYRZ02000006.1_prot_PHT80404.1_2830 and At2g46820 and At3g16140 and (lcl_AYRZ02000006.1_prot_PHT80326.1_2752 or lcl_AYRZ02000006.1_prot_PHT80327.1_2753) and At5g64040) or ((lcl_AYRZ02000001.1_prot_PHT94093.1_1975 or lcl_AYRZ02000001.1_prot_PHT94646.1_2528 or lcl_AYRZ02000003.1_prot_PHT85433.1_312 or lcl_AYRZ02000003.1_prot_PHT88012.1_2891 or lcl_AYRZ02000008.1_prot_PHT74269.1_451 or lcl_AYRZ02000008.1_prot_PHT74658.1_840 or psaB_GeneID:13540211_photosystem_I_P700_apoprotein_A2) and (lcl_AYRZ02000001.1_prot_PHT94092.1_1974 or lcl_AYRZ02000004.1_prot_PHT84065.1_1452 or lcl_AYRZ02000006.1_prot_PHT78033.1_459 or lcl_AYRZ02000006.1_prot_PHT78209.1_635 or lcl_AYRZ02000007.1_prot_PHT75191.1_116 or lcl_AYRZ02000007.1_prot_PHT76107.1_1032 or lcl_AYRZ02000008.1_prot_PHT74657.1_839 or lcl_AYRZ02000009.1_prot_PHT73121.1_1558 or lcl_AYRZ02000011.1_prot_PHT68443.1_1264 or psaA_GeneID:13540212_photosystem_I_P700_apoprotein_A1) and (lcl_AYRZ02000007.1_prot_PHT75990.1_915 or psaI_GeneID:13540228_photosystem_I_subunit_VIII) and (lcl_AYRZ02000010.1_prot_PHT69678.1_180 or lcl_AYRZ02000011.1_prot_PHT68407.1_1228 or psaJ_GeneID:13540240_photosystem_I_subunit_IX) and (lcl_AYRZ02000004.1_prot_PHT83372.1_759 or lcl_AYRZ02000006.1_prot_PHT78013.1_439 or lcl_AYRZ02000006.1_prot_PHT78018.1_444 or psaC_GeneID:13540283_photosystem_I_subunit_VII) and At1g03130 and At1g08380 and lcl_AYRZ02000001.1_prot_PHT95658.1_3540 and At1g31330 and At1g52230 and At1g55670 and At2g46820 and (lcl_AYRZ02000006.1_prot_PHT80326.1_2752 or lcl_AYRZ02000006.1_prot_PHT80327.1_2753) and lcl_AYRZ02000006.1_prot_PHT80404.1_2830 and At5g64040) or ((lcl_AYRZ02000001.1_prot_PHT94093.1_1975 or lcl_AYRZ02000001.1_prot_PHT94646.1_2528 or lcl_AYRZ02000003.1_prot_PHT85433.1_312 or lcl_AYRZ02000003.1_prot_PHT88012.1_2891 or lcl_AYRZ02000008.1_prot_PHT74269.1_451 or lcl_AYRZ02000008.1_prot_PHT74658.1_840 or psaB_GeneID:13540211_photosystem_I_P700_apoprotein_A2) and (lcl_AYRZ02000001.1_prot_PHT94092.1_1974 or lcl_AYRZ02000004.1_prot_PHT84065.1_1452 or lcl_AYRZ02000006.1_prot_PHT78033.1_459 or lcl_AYRZ02000006.1_prot_PHT78209.1_635 or lcl_AYRZ02000007.1_prot_PHT75191.1_116 or lcl_AYRZ02000007.1_prot_PHT76107.1_1032 or lcl_AYRZ02000008.1_prot_PHT74657.1_839 or lcl_AYRZ02000009.1_prot_PHT73121.1_1558 or lcl_AYRZ02000011.1_prot_PHT68443.1_1264 or psaA_GeneID:13540212_photosystem_I_P700_apoprotein_A1) and (lcl_AYRZ02000007.1_prot_PHT75990.1_915 or psaI_GeneID:13540228_photosystem_I_subunit_VIII) and (lcl_AYRZ02000010.1_prot_PHT69678.1_180 or lcl_AYRZ02000011.1_prot_PHT68407.1_1228 or psaJ_GeneID:13540240_photosystem_I_subunit_IX) and (lcl_AYRZ02000004.1_prot_PHT83372.1_759 or lcl_AYRZ02000006.1_prot_PHT78013.1_439 or lcl_AYRZ02000006.1_prot_PHT78018.1_444 or psaC_GeneID:13540283_photosystem_I_subunit_VII) and At1g08380 and lcl_AYRZ02000001.1_prot_PHT95658.1_3540 and At1g31330 and At1g52230 and At1g55670 and lcl_AYRZ02000006.1_prot_PHT80404.1_2830 and At2g46820 and At4g02770 and (lcl_AYRZ02000006.1_prot_PHT80326.1_2752 or lcl_AYRZ02000006.1_prot_PHT80327.1_2753) and At5g64040) or ((lcl_AYRZ02000001.1_prot_PHT94093.1_1975 or lcl_AYRZ02000001.1_prot_PHT94646.1_2528 or lcl_AYRZ02000003.1_prot_PHT85433.1_312 or lcl_AYRZ02000003.1_prot_PHT88012.1_2891 or lcl_AYRZ02000008.1_prot_PHT74269.1_451 or lcl_AYRZ02000008.1_prot_PHT74658.1_840 or psaB_GeneID:13540211_photosystem_I_P700_apoprotein_A2) and (lcl_AYRZ02000001.1_prot_PHT94092.1_1974 or lcl_AYRZ02000004.1_prot_PHT84065.1_1452 or lcl_AYRZ02000006.1_prot_PHT78033.1_459 or lcl_AYRZ02000006.1_prot_PHT78209.1_635 or lcl_AYRZ02000007.1_prot_PHT75191.1_116 or lcl_AYRZ02000007.1_prot_PHT76107.1_1032 or lcl_AYRZ02000008.1_prot_PHT74657.1_839 or lcl_AYRZ02000009.1_prot_PHT73121.1_1558 or lcl_AYRZ02000011.1_prot_PHT68443.1_1264 or psaA_GeneID:13540212_photosystem_I_P700_apoprotein_A1) and (lcl_AYRZ02000007.1_prot_PHT75990.1_915 or psaI_GeneID:13540228_photosystem_I_subunit_VIII) and (lcl_AYRZ02000010.1_prot_PHT69678.1_180 or lcl_AYRZ02000011.1_prot_PHT68407.1_1228 or psaJ_GeneID:13540240_photosystem_I_subunit_IX) and (lcl_AYRZ02000004.1_prot_PHT83372.1_759 or lcl_AYRZ02000006.1_prot_PHT78013.1_439 or lcl_AYRZ02000006.1_prot_PHT78018.1_444 or psaC_GeneID:13540283_photosystem_I_subunit_VII) and At1g03130 and At1g08380 and lcl_AYRZ02000001.1_prot_PHT95658.1_3540 and At1g31330 and At1g55670 and At2g46820 and At3g16140 and (lcl_AYRZ02000006.1_prot_PHT80326.1_2752 or lcl_AYRZ02000006.1_prot_PHT80327.1_2753) and lcl_AYRZ02000006.1_prot_PHT80404.1_2830 and At5g64040) or ((lcl_AYRZ02000001.1_prot_PHT94093.1_1975 or lcl_AYRZ02000001.1_prot_PHT94646.1_2528 or lcl_AYRZ02000003.1_prot_PHT85433.1_312 or lcl_AYRZ02000003.1_prot_PHT88012.1_2891 or lcl_AYRZ02000008.1_prot_PHT74269.1_451 or lcl_AYRZ02000008.1_prot_PHT74658.1_840 or psaB_GeneID:13540211_photosystem_I_P700_apoprotein_A2) and (lcl_AYRZ02000001.1_prot_PHT94092.1_1974 or lcl_AYRZ02000004.1_prot_PHT84065.1_1452 or lcl_AYRZ02000006.1_prot_PHT78033.1_459 or lcl_AYRZ02000006.1_prot_PHT78209.1_635 or lcl_AYRZ02000007.1_prot_PHT75191.1_116 or lcl_AYRZ02000007.1_prot_PHT76107.1_1032 or lcl_AYRZ02000008.1_prot_PHT74657.1_839 or lcl_AYRZ02000009.1_prot_PHT73121.1_1558 or lcl_AYRZ02000011.1_prot_PHT68443.1_1264 or psaA_GeneID:13540212_photosystem_I_P700_apoprotein_A1) and (lcl_AYRZ02000007.1_prot_PHT75990.1_915 or psaI_GeneID:13540228_photosystem_I_subunit_VIII) and (lcl_AYRZ02000010.1_prot_PHT69678.1_180 or lcl_AYRZ02000011.1_prot_PHT68407.1_1228 or psaJ_GeneID:13540240_photosystem_I_subunit_IX) and (lcl_AYRZ02000004.1_prot_PHT83372.1_759 or lcl_AYRZ02000006.1_prot_PHT78013.1_439 or lcl_AYRZ02000006.1_prot_PHT78018.1_444 or psaC_GeneID:13540283_photosystem_I_subunit_VII) and At1g08380 and lcl_AYRZ02000001.1_prot_PHT95658.1_3540 and At1g31330 and At1g55670 and lcl_AYRZ02000006.1_prot_PHT80404.1_2830 and At2g46820 and At3g16140 and At4g02770 and (lcl_AYRZ02000006.1_prot_PHT80326.1_2752 or lcl_AYRZ02000006.1_prot_PHT80327.1_2753) and At5g64040) or ((lcl_AYRZ02000001.1_prot_PHT94093.1_1975 or lcl_AYRZ02000001.1_prot_PHT94646.1_2528 or lcl_AYRZ02000003.1_prot_PHT85433.1_312 or lcl_AYRZ02000003.1_prot_PHT88012.1_2891 or lcl_AYRZ02000008.1_prot_PHT74269.1_451 or lcl_AYRZ02000008.1_prot_PHT74658.1_840 or psaB_GeneID:13540211_photosystem_I_P700_apoprotein_A2) and (lcl_AYRZ02000001.1_prot_PHT94092.1_1974 or lcl_AYRZ02000004.1_prot_PHT84065.1_1452 or lcl_AYRZ02000006.1_prot_PHT78033.1_459 or lcl_AYRZ02000006.1_prot_PHT78209.1_635 or lcl_AYRZ02000007.1_prot_PHT75191.1_116 or lcl_AYRZ02000007.1_prot_PHT76107.1_1032 or lcl_AYRZ02000008.1_prot_PHT74657.1_839 or lcl_AYRZ02000009.1_prot_PHT73121.1_1558 or lcl_AYRZ02000011.1_prot_PHT68443.1_1264 or psaA_GeneID:13540212_photosystem_I_P700_apoprotein_A1) and (lcl_AYRZ02000007.1_prot_PHT75990.1_915 or psaI_GeneID:13540228_photosystem_I_subunit_VIII) and (lcl_AYRZ02000010.1_prot_PHT69678.1_180 or lcl_AYRZ02000011.1_prot_PHT68407.1_1228 or psaJ_GeneID:13540240_photosystem_I_subunit_IX) and (lcl_AYRZ02000004.1_prot_PHT83372.1_759 or lcl_AYRZ02000006.1_prot_PHT78013.1_439 or lcl_AYRZ02000006.1_prot_PHT78018.1_444 or psaC_GeneID:13540283_photosystem_I_subunit_VII) and At1g08380 and lcl_AYRZ02000001.1_prot_PHT95658.1_3540 and At1g31330 and At1g52230 and At1g55670 and At2g46820 and At4g02770 and (lcl_AYRZ02000006.1_prot_PHT80326.1_2752 or lcl_AYRZ02000006.1_prot_PHT80327.1_2753) and lcl_AYRZ02000006.1_prot_PHT80404.1_2830 and At5g64040) or ((lcl_AYRZ02000001.1_prot_PHT94093.1_1975 or lcl_AYRZ02000001.1_prot_PHT94646.1_2528 or lcl_AYRZ02000003.1_prot_PHT85433.1_312 or lcl_AYRZ02000003.1_prot_PHT88012.1_2891 or lcl_AYRZ02000008.1_prot_PHT74269.1_451 or lcl_AYRZ02000008.1_prot_PHT74658.1_840 or psaB_GeneID:13540211_photosystem_I_P700_apoprotein_A2) and (lcl_AYRZ02000001.1_prot_PHT94092.1_1974 or lcl_AYRZ02000004.1_prot_PHT84065.1_1452 or lcl_AYRZ02000006.1_prot_PHT78033.1_459 or lcl_AYRZ02000006.1_prot_PHT78209.1_635 or lcl_AYRZ02000007.1_prot_PHT75191.1_116 or lcl_AYRZ02000007.1_prot_PHT76107.1_1032 or lcl_AYRZ02000008.1_prot_PHT74657.1_839 or lcl_AYRZ02000009.1_prot_PHT73121.1_1558 or lcl_AYRZ02000011.1_prot_PHT68443.1_1264 or psaA_GeneID:13540212_photosystem_I_P700_apoprotein_A1) and (lcl_AYRZ02000007.1_prot_PHT75990.1_915 or psaI_GeneID:13540228_photosystem_I_subunit_VIII) and (lcl_AYRZ02000010.1_prot_PHT69678.1_180 or lcl_AYRZ02000011.1_prot_PHT68407.1_1228 or psaJ_GeneID:13540240_photosystem_I_subunit_IX) and (lcl_AYRZ02000004.1_prot_PHT83372.1_759 or lcl_AYRZ02000006.1_prot_PHT78013.1_439 or lcl_AYRZ02000006.1_prot_PHT78018.1_444 or psaC_GeneID:13540283_photosystem_I_subunit_VII) and At1g08380 and lcl_AYRZ02000001.1_prot_PHT95658.1_3540 and At1g31330 and At1g55670 and At2g46820 and At3g16140 and At4g02770 and (lcl_AYRZ02000006.1_prot_PHT80326.1_2752 or lcl_AYRZ02000006.1_prot_PHT80327.1_2753) and lcl_AYRZ02000006.1_prot_PHT80404.1_2830 and At5g64040)